AGORA2 Escherichia coli DEC5E: Lysine metabolism
Organism: Escherichia coli DEC5E
21 reactions and 23 genes.

- N2-Acetyl-L-aminoadipyl-delta-phosphate + NADPH → N2-Acetyl-L-aminoadipate semialdehyde + NADP+ + phosphate in the cytosol. Lysine biosynthesis AAA pathway 2/AcetylCoA to Lysine, encoded by BC00_RS07505 or WP_000799956.1.
- H2O + Lysopine + NADP+ ⇌ H+ + L-lysine + NADPH + Pyruvate in the cytosol. N2-(D-1-carboxylethyl)-L-lysine:NADP+ oxidoreductase (L-lysine-forming), encoded by BC00_RS24665 or WP_001301911.1.
- L-lysine ⇌ (3S)-3,6-Diaminohexanoate in the cytosol. Lysine 2,3-aminomutase (EC 5.4.3.2), encoded by BC00_RS03195.
- H+ + L-lysine → 1,5-Diaminopentane + CO2 in the cytosol. lysine decarboxylase (EC 4.1.1.18), encoded by (WP_000978659.1 or WP_001295380.1) or BC00_RS03370 or BC00_RS00860.
- 1,5-Diaminopentane + 2-Oxoglutarate → L-glutamate + H2O + H+ + Piperideine in the cytosol. Cadaverine aminotranferase, no gene assigned.
- 5-Aminopentanoate + 2-Oxoglutarate ⇌ L-glutamate + 5-Oxopentanoate in the cytosol. 5-aminopentanoate:2-oxoglutarate aminotransferase (EC 2.6.1.48), no gene assigned.
- 2-Oxoglutarate + N-Succinyl-LL-2,6-diaminoheptanedioate ⇌ L-glutamate + N-Succinyl-2-L-amino-6-oxoheptanedioate in the cytosol. succinyldiaminopimelate transaminase (EC 2.6.1.17), encoded by 868159.3.4013_8.peg.
- H2O + NAD+ + 5-Oxopentanoate ⇌ Glutarate + 2 H+ + NADH in the cytosol. glutarate-semialdehyde:NAD+ oxidoreductase (EC 1.2.1.20), no gene assigned.
- ATP + CoA + Glutarate → ADP + glutaryl-CoA(5-) + phosphate in the cytosol. glutaryl-CoA synthetase (EC 6.2.1.6), no gene assigned.
- 2 H2O + NAD+ + Piperideine → 5-Aminopentanoate + H+ + NADH in the cytosol. Piperideine dehydrogenase (EC 1.5.1), no gene assigned.
- L-lysine ⇌ D-lysine in the cytosol. Lysine racemase, encoded by BC00_RS05130 or BC00_RS13315.
- D-lysine ⇌ 2,5-Diaminohexanoate in the cytosol. D-2,6-Diaminohexanoic acid 5,6-aminomutase, encoded by WP_000045277.1.
- L-Aspartate 4-semialdehyde + Pyruvate ⇌ 4-hydroxy-tetrahydrodipicolinate + H2O + H+ in the cytosol. 4-hydroxy-tetrahydrodipicolinate synthase, encoded by 868159.3.2949.peg.
- 4-hydroxy-tetrahydrodipicolinate + H+ + NADH ⇌ H2O + NAD+ + 2,3,4,5-Tetrahydrodipicolinate in the cytosol. 4-hydroxy-tetrahydrodipicolinate reductase, encoded by 868159.3.5380.peg.
- H2O + Succinyl-CoA + 2,3,4,5-Tetrahydrodipicolinate → CoA + N-Succinyl-2-L-amino-6-oxoheptanedioate in the cytosol. tetrahydrodipicolinate succinylase (EC 2.3.1.117), encoded by 868159.3.5523.peg.
- H2O + N6-Acetyl-LL-2,6-diaminoheptanedioate ⇌ LL-2,6-Diaminoheptanedioate + Acetate in the cytosol. N-acetyl-L,L-diaminopimelate deacetylase (EC 3.5.1.47), encoded by 868159.3.4572_17.peg.
- LL-2,6-Diaminoheptanedioate ⇌ meso-2,6-Diaminoheptanedioate in the cytosol. diaminopimelate epimerase (EC 5.1.1.7), encoded by BC00_RS05310 or WP_001160654.1.
- meso-2,6-Diaminoheptanedioate + H+ → CO2 + L-lysine in the cytosol. diaminopimelate decarboxylase (EC 4.1.1.20), encoded by 868159.3.2628_21.peg or 868159.3.4589_22.peg.
- S-Adenosyl-L-methionine + Peptidyl-L-lysine → Protein N6-Methyl-L-Lysine + S-Adenosyl-L-homocysteine in the cytosol. HMR 6975 (EC 2.1.1.43), encoded by BC00_RS13825.
- Protein N6-Methyl-L-Lysine + S-Adenosyl-L-methionine → Protein N6,N6-dimethyl-L-lysine + S-Adenosyl-L-homocysteine in the cytosol. S-Adenosyl-L-Methionine:Cytochrome-C-L-Lysine N6-Methyltransferase (EC 2.1.1.43), encoded by BC00_RS13825.
- H2O + N-Succinyl-LL-2,6-diaminoheptanedioate → LL-2,6-Diaminoheptanedioate + Succinate in the cytosol. succinyl-diaminopimelate desuccinylase (EC 3.5.1.18), encoded by 868159.3.2942.peg.

Genes: 868159.3.5380.peg, 868159.3.2949.peg, BC00_RS07505, WP_000799956.1, BC00_RS24665, WP_001301911.1, WP_000045277.1, 868159.3.4572_17.peg, 868159.3.2628_21.peg, 868159.3.4589_22.peg, BC00_RS05310, WP_001160654.1, BC00_RS13825, BC00_RS03195, WP_000978659.1, WP_001295380.1, BC00_RS03370, BC00_RS00860, BC00_RS05130, BC00_RS13315, 868159.3.2942.peg, 868159.3.4013_8.peg, 868159.3.5523.peg